AGORA2 Enterococcus gilvus CR1: genome-scale metabolic model of Enterococcus gilvus CR1 (version 2.01)
AGORA2 reconstructs the metabolism of human-associated microbes: drafts from KBase/ModelSEED refined with the DEMETER pipeline (Heinken et al. 2023, PMID 36658342).

The model has 1153 reactions, 1030 metabolites and 941 genes. Metabolites by compartment: cytosol 904, extracellular space 126.

Subsystems (reactions, genes):
- Glycerophospholipid metabolism: 150, 28
- Transport, extracellular: 139, 203
- Exchange/demand reaction: 136, 112
- Fatty acid synthesis: 98, 10
- Cell wall biosynthesis: 66, 28
- Nucleotide interconversion: 51, 34
- Glycolysis/gluconeogenesis: 33, 58
- Pyrimidine synthesis: 23, 16
- Valine, leucine, and isoleucine metabolism: 22, 15
- Pentose phosphate pathway: 22, 36
- Methionine and cysteine metabolism: 21, 20
- Arginine and proline metabolism: 20, 28
- Pyruvate metabolism: 19, 39
- Peptide metabolism: 18, 5
- Glycine, serine, alanine, and threonine metabolism: 18, 24
- Ubiquinone and other terpenoid-quinone biosynthesis: 13, 3
- Pyrimidine catabolism: 13, 6
- Purine catabolism: 12, 13
- Aminosugar metabolism: 12, 13
- Fructose and mannose metabolism: 12, 23
- Citric acid cycle: 11, 8
- Folate metabolism: 11, 8
- Purine synthesis: 11, 12
- Histidine metabolism: 11, 10
- Reactions with no subsystem: 11, 11
- Starch and sucrose metabolism: 11, 15
- NAD metabolism: 11, 10
- Tryptophan metabolism: 10, 8
- Galactose metabolism: 9, 20
- Phenylalanine metabolism: 9, 11
- Fatty acid oxidation: 8, 4
- Butanoate metabolism: 8, 13
- CoA synthesis: 8, 8
- Alanine and aspartate metabolism: 8, 11
- Glyoxylate and dicarboxylate metabolism: 8, 7
- Pentose and glucuronate interconversions: 6, 12
- Vitamin B12 metabolism: 6, 0
- Glutamate metabolism: 6, 8
- Cholesterol metabolism: 6, 6
- Thiamine metabolism: 6, 9
- Lysine metabolism: 5, 4
- Urea cycle: 5, 4
- Terpenoid backbone biosynthesis: 5, 4
- Squalene and cholesterol synthesis: 5, 5
- Vitamin B2 metabolism: 5, 6
- Vitamin B6 metabolism: 4, 3
- Nucleotide salvage pathway: 4, 4
- Glutathione metabolism: 4, 7
- Plant polysaccharide degradation: 4, 3
- Beta-alanine metabolism: 3, 1
- Naphthalene degradation: 3, 1
- Inositol phosphate metabolism: 3, 1
- Propanoate metabolism: 3, 7
- Tyrosine metabolism: 3, 6
- Unassigned: 3, 3
- Polycyclic aromatic hydrocarbon degradation: 2, 1
- Benzoate degradation: 2, 3
- Nucleotide sugar metabolism: 2, 2
- ROS detoxification: 2, 2
- Methane metabolism: 1, 1
- Ascorbate and aldarate metabolism: 1, 1
- Biotin metabolism: 1, 3
- Heme synthesis: 1, 1
- tRNA Charging: 1, 1
- Miscellaneous: 1, 0
- Biosynthesis of siderophore group nonribosomal peptides: 1, 1
- Oxidative phosphorylation: 1, 1
- Lipoate metabolism: 1, 2
- Selenoamino acid metabolism: 1, 1
- Lipopolysaccharide biosynthesis: 1, 1
- Others: 1, 1
- Sulfur metabolism: 1, 2